16bestgem Thalassiosira pseudonana: ubiquinol-10 biosynthesis (eukaryotic)
Organism: Thalassiosira pseudonana
6 reactions and 11 genes.

1. decaprenyl synthase (RXN-9106)
   (2E,6E)-farnesyl diphosphate + 7 3-methylbut-3-en-1-yl diphosphate → all-trans-decaprenyl diphosphate + 7 diphosphate  (cytosol)
   Genes: THAPSDRAFT_31929

2. 4-hydroxybenzoate decaprenyltransferase (RXN-9230)
   all-trans-decaprenyl diphosphate + 4-Hydroxybenzoate → 4-hydroxy-3-decaprenylbenzoate + diphosphate  (cytosol)
   Genes: THAPSDRAFT_36738

3. RXN-9279
   4-hydroxy-3-decaprenylbenzoate + dioxygen + NADPH + H+ → 3,4-dihydroxy-5-all-trans-decaprenylbenzoate + H2O + NADP+  (cytosol)
   Genes: THAPSDRAFT_267948

4. 3-decaprenyl-4,5-dihydroxybenzoate methyltransferase (RXN-9282)
   S-adenosyl-L-methionine + 3,4-dihydroxy-5-all-trans-decaprenylbenzoate → H+ + 3-methoxy-4-hydroxy-5-all-trans-decaprenylbenzoate + S-adenosyl-L-homocysteine  (cytosol)
   Genes: THAPS_35408

5. RXN-9235
   S-adenosyl-L-methionine + all trans-decaprenyl-2-methoxy-6-1,4-benzoquinol → H+ + 6-methoxy-3-methyl-2-all-trans-decaprenyl-1,4-benzoquinol + S-adenosyl-L-homocysteine  (cytosol)
   Genes: (THAPSDRAFT_5101) or (THAPSDRAFT_24082) or (THAPSDRAFT_22816) or (THAPSDRAFT_22115) or (THAPSDRAFT_36527) or (THAPSDRAFT_4525 and THAPSDRAFT_25905)

6. 3-demethylubiquinone-10 3-O-methyltransferase (RXN-9237)
   S-adenosyl-L-methionine + 3-demethylubiquinol-10 → H+ + ubiquinol-10 + S-adenosyl-L-homocysteine  (cytosol)
   Genes: THAPS_35408